Methane metabolism in an organism or community that the file does not name
Subsystem of A. shahii H1 (complicatedZ/CGP), a genome-scale metabolic model of an organism or community that the file does not name. It holds 3 reactions and 3 genes.
The model file names no subsystems; reactions are grouped by the subsystem or pathway that their identifiers have in BiGG, VMH, KEGG or MetaCyc, so a group may be only a fragment of its pathway.

reaction | equation | compartment | EC | gene rule | PMID
ATP:D-fructose-6-phosphate 1-phosphotransferase | ATP + D-fructose-6-phosphate => ADP + H+ + D-fructose-1,6-bisphosphate | cytosol | 2.7.1.11 | MIGLMCHO_02694 | -
D-fructose-1,6-bisphosphate D-glyceraldehyde-3-phosphate-lyase (glycerone-phosphate-forming) | D-fructose-1,6-bisphosphate <=> Glycerone-phosphate + Glyceraldehyde3-phosphate | cytosol | 4.1.2.13 | MIGLMCHO_01631 or MIGLMCHO_00678 | -
S-(hydroxymethyl)glutathione synthase | GSH + Formaldehyde <=> S-(Hydroxymethyl)glutathione | cytosol | 4.4.1.22 | - | -

Genes: MIGLMCHO_02694, MIGLMCHO_01631, MIGLMCHO_00678